KBase model GCF_001499615.1: Alanine, aspartate and glutamate metabolism
Organism: Acetobacter senegalensis
13 reactions and 25 genes.
The model file names no subsystems; reactions are grouped by the subsystem or pathway that their identifiers have in BiGG, VMH, KEGG or MetaCyc, so a group may be only a fragment of its pathway.

1. L-Alanine:glyoxylate aminotransferase, EC 2.6.1.44
   L-Alanine + Glyoxalate <=> Pyruvate + Glycine  (cytosol)
   Genes: ASN_RS16555 and ASN_RS11120

2. (S)-1-pyrroline-5-carboxylate:NAD+ oxidoreductase, EC 1.5.1.12
   2 H2O + NAD + 1-Pyrroline-5-carboxylate <=> NADH + L-Glutamate + H+  (cytosol)
   Genes: putA

3. 4-Aminobutanoate:2-oxoglutarate aminotransferase, EC 2.6.1.19
   2-Oxoglutarate + GABA <=> L-Glutamate + 4-Oxobutanoate  (cytosol)
   Genes: gabT

4. L-Glutamate:ammonia ligase (ADP-forming), EC 6.3.1.2
   ATP + NH3 + L-Glutamate => ADP + Phosphate + L-Glutamine + H+  (cytosol)
   Genes: glnA

5. L-aspartate:L-glutamine amido-ligase (AMP-forming), EC 6.3.5.4
   H2O + ATP + L-Aspartate + L-Glutamine => PPi + AMP + L-Glutamate + 2 H+ + L-Asparagine  (cytosol)
   Genes: asnB

6. L-Aspartate:2-oxoglutarate aminotransferase, EC 2.6.1.1
   2-Oxoglutarate + L-Aspartate <=> L-Glutamate + Oxaloacetate  (cytosol)
   Genes: ASN_RS14795 and ASN_RS04295 and ASN_RS05680 and pdxR and ASN_RS12945 and ASN_RS02790 and ASN_RS15190 and ASN_RS02795 and ASN_RS09655

7. L-Glutamate:NADP+ oxidoreductase (transaminating), EC 1.4.1.13
   NADP + 2 L-Glutamate <=> NADPH + 2-Oxoglutarate + L-Glutamine + H+  (cytosol)
   Genes: ASN_RS02995 and gltB and ASN_RS03330

8. L-Glutamine amidohydrolase, EC 3.5.1.2, 3.5.1.38, 6.3.5.4
   H2O + L-Glutamine => NH3 + L-Glutamate  (cytosol)
   Genes: ASN_RS07220

9. L-glutamine:D-fructose-6-phosphate isomerase (deaminating), EC 2.6.1.16
   L-Glutamine + D-fructose-6-phosphate => L-Glutamate + D-Glucosamine phosphate  (cytosol)

10. Succinate-semialdehyde:NADP+ oxidoreductase, EC 1.2.1.16, 1.2.1.79
   H2O + NADP + 4-Oxobutanoate => NADPH + Succinate + 2 H+  (cytosol)
   Genes: ASN_RS03145

11. Succinate-semialdehyde:NAD+ oxidoreductase, EC 1.2.1.16, 1.2.1.24
   H2O + NAD + 4-Oxobutanoate => NADH + Succinate + 2 H+  (cytosol)
   Genes: ASN_RS03145 and ASN_RS15665 and ASN_RS09800 and ASN_RS06940

12. L-Citrulline:L-aspartate ligase (AMP-forming), EC 6.3.4.5
   ATP + L-Aspartate + Citrulline <=> PPi + AMP + 2 H+ + L-Argininosuccinate  (cytosol)
   Genes: ASN_RS15620

13. 2-(Nomega-L-arginino)succinate arginine-lyase (fumarate-forming), EC 4.3.2.1
   L-Argininosuccinate <=> L-Arginine + Fumarate  (cytosol)
   Genes: argH

Genes: ASN_RS03145, asnB, argH, ASN_RS16555, ASN_RS11120, putA, gabT, ASN_RS15665, ASN_RS09800, ASN_RS06940, glnA, ASN_RS07220, ASN_RS14795, ASN_RS04295, ASN_RS05680, pdxR, ASN_RS12945, ASN_RS02790, ASN_RS15190, ASN_RS02795, ASN_RS09655, ASN_RS15620, ASN_RS02995, gltB, ASN_RS03330